Path2Models BMID000000141324: Tropane, piperidine and pyridine alkaloid biosynthesis
Organism: Salmonella paratyphi A (strain AKU_12601)
3 reactions and 7 genes.
The model assigns no subsystems; reactions are grouped by the KEGG pathway of their KEGG reaction, so a group may be only a fragment of its pathway. Arrows are two-way because the pipeline did not curate directions.

- H(+) + L-lysinium(1+) <-> CO(2) + cadaverine in the intracellular. L-lysine carboxy-lyase (cadaverine-forming) (EC 4.1.1.18), encoded by SSPA0233 or SSPA0290.
- 2-oxoglutarate + L-phenylalanine <-> keto-phenylpyruvate + L-glutamate in the intracellular. L-Phenylalanine:2-oxoglutarate aminotransferase (EC 2.6.1.1, 2.6.1.24, 2.6.1.42, 2.6.1.5, 2.6.1.57, 2.6.1.58, 2.6.1.60, 2.6.1.7, 2.6.1.9), encoded by SSPA3774 or SSPA0748 or SSPA1673 or MetaCyc_GH9O_2512_MONOMER or MetaCyc_GH9O_5222_MONOMER.
- pyruvate + L-phenylalanine <-> keto-phenylpyruvate + L-alanine zwitterion in the intracellular. L-phenylalanine:pyruvate aminotransferase (EC 2.6.1.58), encoded by SSPA0748 or SSPA1673 or SSPA3774.